Pyruvate metabolism in Homo sapiens
Subsystem of blankName (saracardoso/Metabolic_Models), a genome-scale metabolic model of Homo sapiens. It holds 33 reactions and 47 genes.

1. MAR01568, EC 1.2.1.4, 1.2.1.5
   acetaldehyde + H2O + NAD+ => acetate + 2 H+ + NADH  (cytosol)
   Genes: ALDH3B1 or ALDH3A1 or ALDH3B2 or ALDH1A3
   Evidence: PMID 11790142, 2060039, 2549038, 4387261, 8155713, 8328987
   Rhea 25295, 25294; KEGG R00710; MetaNetX MNXR95749 Closed in the default model.

2. MAR04087, EC 1.1.1.38, 1.1.1.39
   malate + NAD+ => CO2 + NADH + pyruvate  (mitochondria)
   Genes: ME2 or ME3
   Evidence: PMID 15989682, 16171388, 4407365, 4778267, 7757881, 8106447
   KEGG R00214; MetaNetX MNXR101446

3. MAR04143, EC 6.4.1.1
   ATP + HCO3- + pyruvate => ADP + H+ + OAA + Pi  (mitochondria)
   Genes: PC
   Evidence: PMID 12437512, 7918683
   Rhea 20845, 20844; KEGG R00344; MetaNetX MNXR102391

4. MAR04103, EC 4.1.1.32
   GTP + OAA => CO2 + GDP + PEP  (mitochondria)
   Genes: PCK2
   Evidence: PMID 11851336, 14505680, 728402, 8325643, 8645161
   Rhea 10389, 10388; KEGG R00431; MetaNetX MNXR102487

5. MAR04280, EC 1.1.1.27
   H+ + NADH + pyruvate <=> L-lactate + NAD+  (mitochondria)
   Genes: LDHB or LDHA or UEVLD or LDHC or LDHAL6A or LDHAL6B
   Evidence: PMID 12042361, 17045662, 7449128, 9927705, 18253497
   KEGG R00703; MetaNetX MNXR101040

6. MAR04089, EC 1.1.1.38, 1.1.1.40
   malate + NADP+ => CO2 + NADPH + pyruvate  (cytosol)
   Genes: RWDD2A or ME1
   Evidence: PMID 15989682, 16171388, 1935931, 4407365, 4778267, 7757881, 8106447
   KEGG R00216; MetaNetX MNXR101443

7. MAR08512, EC 1.1.2.4
   D-lactate + NAD+ <=> H+ + NADH + pyruvate  (cytosol)
   Genes: LDHD
   KEGG R00704; MetaNetX MNXR101037

8. MAR04091, EC 1.1.1.38, 1.1.1.40
   malate + NADP+ => CO2 + NADPH + pyruvate  (mitochondria)
   Genes: ME2 or ME3
   Evidence: PMID 15989682, 16171388, 1935931, 4407365, 4778267, 7757881, 8106447
   KEGG R00216; MetaNetX MNXR101443

9. MAR04093, EC 3.1.2.1
   acetyl-CoA + H2O => acetate + CoA + H+  (cytosol)
   Genes: ACOT12
   Evidence: PMID 11322891, 12545200, 16951743, 34392, 6151837, 7696329
   Rhea 20290, 20289; KEGG R00227; MetaNetX MNXR95363 Closed in the default model.

10. MAR04095, EC 3.1.2.1
   acetyl-CoA + H2O => acetate + CoA + H+  (mitochondria)
   Genes: ACOT12
   Evidence: PMID 11322891, 12545200, 16951743, 34392, 6151837, 7696329
   Rhea 20290, 20289; KEGG R00227; MetaNetX MNXR95363 Closed in the default model.

11. MAR04101, EC 4.1.1.32
   GTP + OAA => CO2 + GDP + PEP  (cytosol)
   Genes: PCK1
   Evidence: PMID 11851336, 14505680, 728402, 8325643, 8645161
   Rhea 10389, 10388; KEGG R00431; MetaNetX MNXR102487

12. MAR04193, EC 2.7.1.40
   CDP + H+ + PEP => CTP + pyruvate  (cytosol)
   Genes: PKM or PKLR
   Evidence: PMID 1009117, 7154942
   Rhea 56954, 56952; KEGG R00572; MetaNetX MNXR103373 Closed in the default model.

13. MAR08498
   acetone + H+ + NADPH + O2 => H2O + hydroxyacetone + NADP+  (cytosol)
   Genes: CYP2E1
   MetaNetX MNXR95423 Closed in the default model.

14. MAR08499
   H+ + hydroxyacetone + NADPH + O2 => 2 H2O + methylglyoxal + NADP+  (cytosol)
   Genes: CYP2E1
   MetaNetX MNXR95422 Closed in the default model.

15. MAR03853, EC 4.4.1.5
   GSH + methylglyoxal => (R)-S-lactoylglutathione  (cytosol)
   Genes: GLO1 or GLOD4
   Rhea 19071, 19069; KEGG R02530; MetaNetX MNXR100355

16. MAR03857, EC 3.1.2.6
   (R)-S-lactoylglutathione + H2O => D-lactate + GSH + H+  (cytosol)
   Genes: HAGH or HAGHL
   KEGG R01736; MetaNetX MNXR100353

17. MAR03859, EC 1.1.2.4
   D-lactate [cytosol] + 2 ferricytochrome C [mitochondria] => 2 ferrocytochrome C [mitochondria] + 2 H+ [cytosol] + pyruvate [cytosol]
   Genes: LDHD or CYB5D1
   KEGG R00197; MetaNetX MNXR106428 Closed in the default model.

18. MAR08502, EC 1.1.1.1
   (R)-S-lactoylglutathione + H+ + NADH <=> D-lactaldehyde + GSH + NAD+  (cytosol)
   Genes: ADHFE1 or ADH6 or ADH1A or ADH7 or ADH1B or ADH5 or ADH4 or ADH1C
   KEGG R03082; MetaNetX MNXR101009

19. MAR08504, EC 1.2.1.3
   D-lactaldehyde + H2O + NAD+ => D-lactate + 2 H+ + NADH  (cytosol)
   Genes: ALDH3A2 or ALDH2 or ALDH1B1 or ALDH9A1 or ALDH7A1
   KEGG R01735; MetaNetX MNXR101019 Closed in the default model.

20. MAR08509, EC 1.1.1.21, 1.1.1.2
   D-lactaldehyde + H+ + NADPH => NADP+ + propane-1,2-diol  (cytosol)
   Genes: AKR7A2 or AKR1B1 or AKR1A1
   MetaNetX MNXR103108

21. MAR08507
   NAD+ + propane-1,2-diol => D-lactaldehyde + H+ + NADH  (cytosol)
   Genes: ADHFE1 or ADH6 or PTGR3 or ADH1A or ADH7 or ADH1B or ADH5 or ADH4 or ADH1C
   MetaNetX MNXR95713 Closed in the default model.

22. MAR08508
   NAD+ + propane-1,2-diol => H+ + lactaldehyde + NADH  (cytosol)
   Genes: ADHFE1 or ADH6 or PTGR3 or ADH1A or ADH7 or ADH1B or ADH5 or ADH4 or ADH1C
   MetaNetX MNXR95714 Closed in the default model.

23. MAR03855, EC 1.1.1.21
   H+ + lactaldehyde + NADPH => NADP+ + propane-1,2-diol  (cytosol)
   Genes: AKR1B1 or AKR1B10
   KEGG R02577; MetaNetX MNXR107414

24. MAR08503, EC 1.2.1.4, 1.2.1.5
   H2O + lactaldehyde + NAD+ => 2 H+ + L-lactate + NADH  (cytosol)
   Genes: ALDH3B1 or ALDH3A2 or ALDH3A1 or ALDH3B2 or ALDH9A1 or ALDH7A1 or ALDH1A3
   MetaNetX MNXR101018 Closed in the default model.

25. MAR08514, EC 1.1.2.4
   2 ferricytochrome C [mitochondria] + L-lactate [cytosol] => 2 ferrocytochrome C [mitochondria] + 2 H+ [cytosol] + pyruvate [cytosol]
   Genes: LDHD or CYB5D1
   KEGG R00196 Closed in the default model.

26. MAR03854, EC 1.1.1.21
   H+ + methylglyoxal + NADH => lactaldehyde + NAD+  (cytosol)
   Genes: AKR1B1 or AKR1B10
   KEGG R02531; MetaNetX MNXR95715

27. MAR08497, EC 1.1.1.21, 1.1.1.2
   H+ + methylglyoxal + NADPH => hydroxyacetone + NADP+  (cytosol)
   Genes: AKR7A2 or AKR1B1 or AKR1A1
   Rhea 27988, 27986; KEGG R02528; MetaNetX MNXR95788

28. MAR08500, EC 1.1.1.21, 1.1.1.2
   H+ + hydroxyacetone + NADPH => NADP+ + propane-1,2-diol  (cytosol)
   Genes: AKR7A2 or AKR1B1 or AKR1A1
   MetaNetX MNXR95789

29. MAR08501, EC 1.1.1.79, 1.1.1.81
   H+ + methylglyoxal + NADPH => D-lactaldehyde + NADP+  (cytosol)
   Genes: GRHPR
   MetaNetX MNXR101007

30. MAR08506, EC 1.2.1.3
   H2O + lactaldehyde + NAD+ => 2 H+ + L-lactate + NADH  (mitochondria)
   Genes: ALDH3A2 or ALDH2 or ALDH1B1 or ALDH9A1 or ALDH7A1
   MetaNetX MNXR101018 Closed in the default model.

31. MAR08511, EC 3.1.2.6
   (R)-S-lactoylglutathione + H2O => D-lactate + GSH + H+  (mitochondria)
   Genes: HAGH or HAGHL
   KEGG R01736; MetaNetX MNXR100353

32. MAR08516
   DHAP => methylglyoxal + Pi  (cytosol)
   Genes: AUH
   Rhea 17938, 17937; KEGG R01016; MetaNetX MNXR101551

33. MAR08517, EC 4.2.3.3
   GAP => methylglyoxal + Pi  (cytosol)
   KEGG R01016; MetaNetX MNXR101551, MNXR101552 Closed in the default model.